A KEGG organism pathway
Organism: Halomonas sp. RT37
Derived from the reference map by orthology, which does not show that the pathway is active here.
Only part of this genome's gene assignments is listed here.

## Reactions
  Acetyl-[acyl-carrier protein] + Malonyl-[acyl-carrier protein] => Acetoacetyl-[acp]. Acetyl-[acyl-carrier protein] + Malonyl-[acyl-carrier protein] <=> Acetoacetyl-[acp] + CO2 + Acyl-carrier protein (R04355, EC 2.3.1.179, 2.3.1.41). Catalysed by 3-oxoacyl-[acyl-carrier-protein] synthase I: fabB (NFG58_19040); 3-oxoacyl-[acyl-carrier-protein] synthase II: fabF (NFG58_07845).
  (3R)-3-Hydroxybutanoyl-[acyl-carrier protein] <=> But-2-enoyl-[acyl-carrier protein]. (3R)-3-Hydroxybutanoyl-[acyl-carrier protein] <=> But-2-enoyl-[acyl-carrier protein] + H2O (R04428, EC 4.2.1.59). Catalysed by 3-hydroxyacyl-[acyl-carrier protein] dehydratase / trans-2-decenoyl-[acyl-carrier protein] isomerase: fabA (NFG58_19035).
  Butyryl-[acp] + Malonyl-[acyl-carrier protein] => 3-Oxohexanoyl-[acp]. Butyryl-[acp] + Malonyl-[acyl-carrier protein] <=> 3-Oxohexanoyl-[acp] + CO2 + Acyl-carrier protein (R04952, EC 2.3.1.179, 2.3.1.41). Catalysed by 3-oxoacyl-[acyl-carrier-protein] synthase I: fabB; 3-oxoacyl-[acyl-carrier-protein] synthase II: fabF.
  (3R)-3-Hydroxyhexanoyl-[acyl-carrier protein] <=> trans-Hex-2-enoyl-[acp]. (3R)-3-Hydroxyhexanoyl-[acyl-carrier protein] <=> trans-Hex-2-enoyl-[acp] + H2O (R04954, EC 4.2.1.59). Catalysed by 3-hydroxyacyl-[acyl-carrier protein] dehydratase / trans-2-decenoyl-[acyl-carrier protein] isomerase: fabA.
  Hexanoyl-[acp] + Malonyl-[acyl-carrier protein] => 3-Oxooctanoyl-[acp]. Hexanoyl-[acp] + Malonyl-[acyl-carrier protein] <=> 3-Oxooctanoyl-[acp] + CO2 + Acyl-carrier protein (R04957, EC 2.3.1.179, 2.3.1.41). Catalysed by 3-oxoacyl-[acyl-carrier-protein] synthase I: fabB; 3-oxoacyl-[acyl-carrier-protein] synthase II: fabF.
  (3R)-3-Hydroxyoctanoyl-[acyl-carrier protein] <=> trans-Oct-2-enoyl-[acp]. (3R)-3-Hydroxyoctanoyl-[acyl-carrier protein] <=> trans-Oct-2-enoyl-[acp] + H2O (R04537, EC 4.2.1.59). Catalysed by 3-hydroxyacyl-[acyl-carrier protein] dehydratase / trans-2-decenoyl-[acyl-carrier protein] isomerase: fabA.
  Octanoyl-[acp] + Malonyl-[acyl-carrier protein] => 3-Oxodecanoyl-[acp]. Octanoyl-[acp] + Malonyl-[acyl-carrier protein] <=> 3-Oxodecanoyl-[acp] + CO2 + Acyl-carrier protein (R04960, EC 2.3.1.179, 2.3.1.41). Catalysed by 3-oxoacyl-[acyl-carrier-protein] synthase I: fabB; 3-oxoacyl-[acyl-carrier-protein] synthase II: fabF.
  (3R)-3-Hydroxydecanoyl-[acyl-carrier protein] <=> trans-Dec-2-enoyl-[acp]. (3R)-3-Hydroxydecanoyl-[acyl-carrier protein] <=> trans-Dec-2-enoyl-[acp] + H2O (R04535, EC 4.2.1.59). Catalysed by 3-hydroxyacyl-[acyl-carrier protein] dehydratase / trans-2-decenoyl-[acyl-carrier protein] isomerase: fabA.
  Decanoyl-[acp] + Malonyl-[acyl-carrier protein] => 3-Oxododecanoyl-[acp]. Decanoyl-[acp] + Malonyl-[acyl-carrier protein] <=> 3-Oxododecanoyl-[acp] + CO2 + Acyl-carrier protein (R04963, EC 2.3.1.179, 2.3.1.41). Catalysed by 3-oxoacyl-[acyl-carrier-protein] synthase I: fabB; 3-oxoacyl-[acyl-carrier-protein] synthase II: fabF.
  (3R)-3-Hydroxydodecanoyl-[acyl-carrier protein] <=> trans-Dodec-2-enoyl-[acp]. (3R)-3-Hydroxydodecanoyl-[acyl-carrier protein] <=> trans-Dodec-2-enoyl-[acp] + H2O (R04965, EC 4.2.1.59). Catalysed by 3-hydroxyacyl-[acyl-carrier protein] dehydratase / trans-2-decenoyl-[acyl-carrier protein] isomerase: fabA.
  Dodecanoyl-[acyl-carrier protein] + Malonyl-[acyl-carrier protein] => 3-Oxotetradecanoyl-[acp]. Dodecanoyl-[acyl-carrier protein] + Malonyl-[acyl-carrier protein] <=> 3-Oxotetradecanoyl-[acp] + CO2 + Acyl-carrier protein (R04726, EC 2.3.1.179, 2.3.1.41). Catalysed by 3-oxoacyl-[acyl-carrier-protein] synthase I: fabB; 3-oxoacyl-[acyl-carrier-protein] synthase II: fabF.
  (3R)-3-Hydroxytetradecanoyl-[acyl-carrier protein] <=> trans-Tetradec-2-enoyl-[acp]. (3R)-3-Hydroxytetradecanoyl-[acyl-carrier protein] <=> trans-Tetradec-2-enoyl-[acp] + H2O (R04568, EC 4.2.1.59). Catalysed by 3-hydroxyacyl-[acyl-carrier protein] dehydratase / trans-2-decenoyl-[acyl-carrier protein] isomerase: fabA.
  Tetradecanoyl-[acp] + Malonyl-[acyl-carrier protein] => 3-Oxohexadecanoyl-[acp]. Tetradecanoyl-[acp] + Malonyl-[acyl-carrier protein] <=> 3-Oxohexadecanoyl-[acp] + CO2 + Acyl-carrier protein (R04968, EC 2.3.1.179, 2.3.1.41). Catalysed by 3-oxoacyl-[acyl-carrier-protein] synthase I: fabB; 3-oxoacyl-[acyl-carrier-protein] synthase II: fabF.
  (3R)-3-Hydroxypalmitoyl-[acyl-carrier protein] <=> trans-Hexadec-2-enoyl-[acp]. (3R)-3-Hydroxypalmitoyl-[acyl-carrier protein] <=> trans-Hexadec-2-enoyl-[acp] + H2O (R04544, EC 4.2.1.59). Catalysed by 3-hydroxyacyl-[acyl-carrier protein] dehydratase / trans-2-decenoyl-[acyl-carrier protein] isomerase: fabA.
  Acetyl-CoA <=> Malonyl-CoA. ATP + Acetyl-CoA + HCO3- <=> ADP + Orthophosphate + Malonyl-CoA (R00742, EC 6.4.1.2). Catalysed by acetyl-CoA carboxylase, biotin carboxylase subunit: accC (NFG58_12485); acetyl-CoA carboxylase carboxyl transferase subunit beta: accD (NFG58_12035).
  Acyl-[acyl-carrier protein] + Malonyl-[acyl-carrier protein] => 3-Oxoacyl-[acyl-carrier protein]. Acyl-[acyl-carrier protein] + Malonyl-[acyl-carrier protein] <=> 3-Oxoacyl-[acyl-carrier protein] + CO2 + Acyl-carrier protein (R02768, EC 2.3.1.179, 2.3.1.41). Catalysed by 3-oxoacyl-[acyl-carrier-protein] synthase I: fabB; 3-oxoacyl-[acyl-carrier-protein] synthase II: fabF.
  (3R)-3-Hydroxyacyl-[acyl-carrier protein] <=> trans-2,3-Dehydroacyl-[acyl-carrier protein]. (3R)-3-Hydroxyacyl-[acyl-carrier protein] <=> trans-2,3-Dehydroacyl-[acyl-carrier protein] + H2O (R10208, EC 4.2.1.59). Catalysed by 3-hydroxyacyl-[acyl-carrier protein] dehydratase / trans-2-decenoyl-[acyl-carrier protein] isomerase: fabA.
  Hexadecanoyl-[acp] + Malonyl-[acyl-carrier protein] => 3-Oxostearoyl-[acp]. Hexadecanoyl-[acp] + Malonyl-[acyl-carrier protein] <=> 3-Oxostearoyl-[acp] + Acyl-carrier protein + CO2 (R07762, EC 2.3.1.179, 2.3.1.41). Catalysed by 3-oxoacyl-[acyl-carrier-protein] synthase I: fabB; 3-oxoacyl-[acyl-carrier-protein] synthase II: fabF.
  trans-Dec-2-enoyl-[acp] <=> cis-Dec-3-enoyl-[acp] (R07639, EC 5.3.3.14). Catalysed by 3-hydroxyacyl-[acyl-carrier protein] dehydratase / trans-2-decenoyl-[acyl-carrier protein] isomerase: fabA.

Name of this pathway: Fatty acid biosynthesis - Halomonas sp. RT37
KEGG pathway hart00061
Class: Metabolism > Lipid metabolism
